Folate Biosynthesis in Plasmodium falciparum 3D7
Subsystem of pfal_Schizont (Chenmengpin/computational-biology), a genome-scale metabolic model of Plasmodium falciparum 3D7. It holds 14 reactions and 7 genes.

1. glycine hydroxymethyltransferase, reversible, apicoplast
   L-Serine + 5,6,7,8-Tetrahydrofolate ⇌ Glycine + H2O + 5,10-Methylenetetrahydrofolate  (apicoplast)
   Genes: PF3D7_1456100 or PF3D7_1235600

2. glycine hydroxymethyltransferase, reversible, mitochondrial, EC 2.1.2.1
   L-Serine + 5,6,7,8-Tetrahydrofolate ⇌ Glycine + H2O + 5,10-Methylenetetrahydrofolate  (mitochondria)
   Genes: PF3D7_1235600 or PF3D7_1456100

3. GTP cyclohydrolase I, EC 3.5.4.16
   GTP + H2O → 2-Amino-4-hydroxy-6-(erythro-1,2,3-trihydroxypropyl)dihydropteridinetriphosphate + Formate + H+  (cytosol)
   Genes: GCH1

4. 6-pyruvoyltetrahydropterin synthase (2ahhmp forming)
   2-Amino-4-hydroxy-6-(erythro-1,2,3-trihydroxypropyl)dihydropteridinetriphosphate + H2O → 2-Amino-4-hydroxy-6-hydroxymethyl-7,8-dihydropteridine + Glycolaldehyde + Inorganictriphosphate  (cytosol)
   Genes: PTPS

5. 2-amino-4-hydroxy-6-hydroxymethyldihydropteridine diphosphokinase
   2-Amino-4-hydroxy-6-hydroxymethyl-7,8-dihydropteridine + ATP → 2-Amino-4-hydroxy-6-hydroxymethyl-7,8-dihydropteridinediphosphate + AMP + H+  (cytosol)
   Genes: PPPK-DHPS

6. dihydropteroate synthase, EC 2.5.1.15
   2-Amino-4-hydroxy-6-hydroxymethyl-7,8-dihydropteridinediphosphate + 4-Aminobenzoate → Dihydropteroate + Diphosphate  (cytosol)
   Genes: PPPK-DHPS

7. dihydrofolate synthase, EC 6.3.2.12, 6.3.2.17
   ATP + Dihydropteroate + L-Glutamate → ADP + 7,8-Dihydrofolate + H+ + Phosphate  (cytosol)
   Genes: DHFS-FPGS

8. dihydrofolate reductase, EC 1.5.1.3
   7,8-Dihydrofolate + H+ + Nicotinamideadeninedinucleotidephosphate-reduced ⇌ Nicotinamideadeninedinucleotidephosphate + 5,6,7,8-Tetrahydrofolate  (cytosol)
   Genes: DHFR-TS

9. folylpolyglutamate synthetase
   4 ATP + 4 L-Glutamate + 5,6,7,8-Tetrahydrofolate → pentaglutamylfolate(THF) + 4 ADP + 4 H+ + 4 Phosphate  (cytosol)
   Genes: DHFS-FPGS

10. glycine hydroxymethyltransferase, reversible, EC 2.1.2.1
   L-Serine + 5,6,7,8-Tetrahydrofolate ⇌ Glycine + H2O + 5,10-Methylenetetrahydrofolate  (cytosol)
   Genes: PF3D7_1235600 or PF3D7_1456100

11. 5,10-methylenetetrahydrofolate reductase (NADH), EC 1.5.1.20
   2 H+ + 5,10-Methylenetetrahydrofolate + Nicotinamideadeninedinucleotide-reduced → 5-Methyltetrahydrofolate + Nicotinamideadeninedinucleotide  (cytosol)

12. folylpolyglutamate synthetase (5mthf)
   5-Methyltetrahydrofolate + 4 ATP + 4 L-Glutamate → Pentaglutamylfolate(5-methyl-THF) + 4 ADP + 4 H+ + 4 Phosphate  (cytosol)
   Genes: DHFS-FPGS

13. 5,10-methylenetetrahydrofolatereductase (NADPH), EC 1.5.1.20
   2 H+ + 5,10-Methylenetetrahydrofolate + Nicotinamideadeninedinucleotidephosphate-reduced → 5-Methyltetrahydrofolate + Nicotinamideadeninedinucleotidephosphate  (cytosol)

14. thymidylate synthase, EC 2.1.1.45
   dUMP + 5,10-Methylenetetrahydrofolate → 7,8-Dihydrofolate + dTMP  (cytosol)
   Genes: DHFR-TS

Genes: DHFR-TS, DHFS-FPGS, PPPK-DHPS, PF3D7_1235600, PF3D7_1456100, GCH1, PTPS